One subsystem of LC1_DRAFT (liandut/iAL1080_ModelQCer), a genome-scale metabolic model of an organism or community that the file does not name: 128 reactions and 26 genes.
The model file names no subsystems; reactions are grouped by the subsystem or pathway that their identifiers have in BiGG, VMH, KEGG or MetaCyc, so a group may be only a fragment of its pathway.

1. 2 acyl acyl carrier protein glycerophospho glycerol acyltransferase  n C160
   2-Acyl-sn-glycero-3-phosphoglycerol (n-C16:1) + Cis-hexadec-9-enoyl-[acyl-carrier protein] (n-C16:1) => Acyl carrier protein + Phosphatidylglycerol (dihexadec-9-enoyl, n-C16:1)  (cytosol)
   Genes: EHJ93835_1

2. 2 acyl acyl carrier protein glycerophospho glycerol acyltransferase  n C160
   2-Acyl-sn-glycero-3-phosphoethanolamine (n-C16:1) + Cis-hexadec-9-enoyl-[acyl-carrier protein] (n-C16:1) => Acyl carrier protein + Phosphatidylethanolamine (dihexadec-9enoyl, n-C16:1)  (cytosol)
   Genes: EHJ93835_1

3. 2-acyl-glycerophospho-ethanolamine acyltransferase (n-C14:0)
   2-Acyl-sn-glycero-3-phosphoethanolamine (n-C14:0) + ATP + Tetradecanoate (n-C14:0) => AMP + Phosphatidylethanolamine (ditetradecanoyl, n-C14:0) + Diphosphate  (cytosol)
   Genes: EHJ93472_1

4. 2-acyl-glycerophospho-ethanolamine acyltransferase (n-C16:0), EC 2.3.1.40
   2-Acyl-sn-glycero-3-phosphoethanolamine (n-C16:0) + ATP + Hexadecanoate (n-C16:0) => AMP + Phosphatidylethanolamine (dihexadecanoyl, n-C16:0) + Diphosphate  (cytosol)
   Genes: EHJ93472_1

5. 2-acyl-glycerophospho-ethanolamine acyltransferase (n-C18:0), EC 2.3.1.40
   2-Acyl-sn-glycero-3-phosphoethanolamine (n-C18:0) + ATP + Octadecanoate (n-C18:0) => AMP + Phosphatidylethanolamine (dioctadecanoyl, n-C18:0) + Diphosphate  (cytosol)
   Genes: EHJ93472_1

6. 2-acyl-glycerophospho-ethanolamine acyltransferase (n-C18:1)
   2-Acyl-sn-glycero-3-phosphoethanolamine (n-C18:1) + ATP + Octadecenoate (n-C18:1) => AMP + Phosphatidylethanolamine (dioctadec-11-enoyl, n-C18:1) + Diphosphate  (cytosol)
   Genes: EHJ93472_1

7. 2-acyl-glycerophospho-glycerol acyltransferase (n-C14:0)
   2-Acyl-sn-glycero-3-phosphoglycerol (n-C14:0) + ATP + Tetradecanoate (n-C14:0) => AMP + Phosphatidylglycerol (ditetradecanoyl, n-C14:0) + Diphosphate  (cytosol)
   Genes: EHJ93472_1

8. 2-acyl-glycerophospho-glycerol acyltransferase (n-C16:0)
   2-Acyl-sn-glycero-3-phosphoglycerol (n-C16:0) + ATP + Hexadecanoate (n-C16:0) => AMP + Phosphatidylglycerol (dihexadecanoyl, n-C16:0) + Diphosphate  (cytosol)
   Genes: EHJ93472_1

9. 2-acyl-glycerophospho-glycerol acyltransferase (n-C18:0)
   2-Acyl-sn-glycero-3-phosphoglycerol (n-C18:0) + ATP + Octadecanoate (n-C18:0) => AMP + Phosphatidylglycerol (dioctadecanoyl, n-C18:0) + Diphosphate  (cytosol)
   Genes: EHJ93472_1

10. 2-acyl-glycerophospho-glycerol acyltransferase (n-C18:1)
   2-Acyl-sn-glycero-3-phosphoglycerol (n-C18:1) + ATP + Octadecenoate (n-C18:1) => AMP + Phosphatidylglycerol (dioctadec-11-enoyl, n-C18:1) + Diphosphate  (cytosol)
   Genes: EHJ93472_1

11. Acyl-(acyl carrier protein):phosphate acyltransferase (C12:0)
   Dodecanoyl-ACP (n-C12:0ACP) + H+ + Phosphate => Acyl carrier protein + Dodecanoly-phosphate (n-C12:0)  (cytosol)
   Genes: EHJ91390_1 or (EHJ91387_1 and EHJ91390_1)

12. Acyl-phosphate:glycerol-3-phosphate acyltransferase (C12:0)
   Dodecanoly-phosphate (n-C12:0) + Glycerol 3-phosphate => 1-dodecanoyl-sn-glycerol 3-phosphate + H+ + Phosphate  (cytosol)
   Genes: EHJ92734_1

13. 1-tetradecanoyl-sn-glycerol 3-phosphate O-acyltransferase (n-C12:0), EC 2.3.1.51
   1-dodecanoyl-sn-glycerol 3-phosphate + Dodecanoyl-ACP (n-C12:0ACP) => Acyl carrier protein + 1,2-didodecanoyl-sn-glycerol 3-phosphate  (cytosol)
   Genes: EHJ94111_1

14. CDP-diacylglycerol synthetase (n-C12:0), EC 2.7.7.41
   CTP + H+ + 1,2-didodecanoyl-sn-glycerol 3-phosphate => CDP-1,2-didodecanoylglycerol + Diphosphate  (cytosol)
   Genes: EHJ93779_1

15. Phosphatidylglycerol synthase (n-C12:0), EC 2.7.8.5
   CDP-1,2-didodecanoylglycerol + Glycerol 3-phosphate => CMP + H+ + Phosphatidylglycerophosphate (didodecanoyl, n-C12:0)  (cytosol)
   Genes: EHJ92309_1

16. Phosphatidylglycerol phosphate phosphatase (n-C14:0), EC 3.1.3.27
   H2O + Phosphatidylglycerophosphate (didodecanoyl, n-C12:0) => Phosphatidylglycerol (didodecanoyl, n-C12:0) + Phosphate  (cytosol)
   Genes: EHJ91122_1 or EHJ92661_1

17. Phosphatidylserine syntase (n-C12:0), EC 2.7.8.8
   CDP-1,2-didodecanoylglycerol + L-Serine => CMP + H+ + Phosphatidylserine (didodecanoyl, n-C12:0)  (cytosol)
   Genes: EHJ93033_1

18. Phosphatidylserine decarboxylase (n-C12:0), EC 4.1.1.65
   H+ + Phosphatidylserine (didodecanoyl, n-C12:0) => CO2 + Phosphatidylethanolamine (didodecanoyl, n-C12:0)  (cytosol)
   Genes: EHJ91267_1

19. Phosphatidate phosphatase (n-C12:0)
   H2O + 1,2-didodecanoyl-sn-glycerol 3-phosphate => 1,2-Diacyl-sn-glycerol (didodecanoyl, n-C12:0) + Phosphate  (cytosol)

20. Diacylglycerol kinase (n-C12:0)
   1,2-Diacyl-sn-glycerol (didodecanoyl, n-C12:0) + ATP => ADP + H+ + 1,2-didodecanoyl-sn-glycerol 3-phosphate  (cytosol)
   Genes: EHJ92972_1

21. Acylphosphatase (C12:0)
   Dodecanoly-phosphate (n-C12:0) + H2O => Dodecanoate (n-C12:0) + 2 H+ + Phosphate  (cytosol)
   Genes: EHJ91724_1

22. 2-acyl-glycerophospho-ethanolamine acyltransferase (n-C12:0)
   2-Acyl-sn-glycero-3-phosphoethanolamine (n-C12:0) + ATP + Dodecanoate (n-C12:0) => AMP + Phosphatidylethanolamine (didodecanoyl, n-C12:0) + Diphosphate  (cytosol)
   Genes: EHJ93472_1

23. 2-acyl-glycerophospho-glycerol acyltransferase (n-C12:0)
   2-Acyl-sn-glycero-3-phosphoglycerol (n-C12:0) + ATP + Dodecanoate (n-C12:0) => AMP + Phosphatidylglycerol (didodecanoyl, n-C12:0) + Diphosphate  (cytosol)
   Genes: EHJ93472_1

24. Acyl-(acyl carrier protein):phosphate acyltransferase (C14:1)
   H+ + Phosphate + Cis-tetradec-7-enoyl-[acyl-carrier protein] (n-C14:1) => Acyl carrier protein + Tetradecanoyl-phosphate (n-C14:1)  (cytosol)
   Genes: EHJ91390_1 or (EHJ91387_1 and EHJ91390_1)

25. Acyl-phosphate:glycerol-3-phosphate acyltransferase (C14:1)
   Glycerol 3-phosphate + Tetradecanoyl-phosphate (n-C14:1) => 1-tetradec-7-enoyl-sn-glycerol 3-phosphate + H+ + Phosphate  (cytosol)
   Genes: EHJ92734_1

26. 1-tetradec-7-enoyl-sn-glycerol 3-phosphate O-acyltransferase (n-C14:1), EC 2.3.1.51
   1-tetradec-7-enoyl-sn-glycerol 3-phosphate + Cis-tetradec-7-enoyl-[acyl-carrier protein] (n-C14:1) => Acyl carrier protein + 1,2-ditetradec-7-enoyl-sn-glycerol 3-phosphate  (cytosol)
   Genes: EHJ94111_1

27. CDP-diacylglycerol synthetase (n-C14:1), EC 2.7.7.41
   CTP + H+ + 1,2-ditetradec-7-enoyl-sn-glycerol 3-phosphate => CDP-1,2-ditetradec-7-enoylglycerol + Diphosphate  (cytosol)
   Genes: EHJ93779_1

28. Phosphatidylglycerol synthase (n-C14:1)
   CDP-1,2-ditetradec-7-enoylglycerol + Glycerol 3-phosphate => CMP + H+ + Phosphatidylglycerophosphate (ditetradec-7-enoyl, n-C14:1)  (cytosol)
   Genes: EHJ92309_1

29. Phosphatidylglycerol phosphate phosphatase (n-C14:1)
   H2O + Phosphatidylglycerophosphate (ditetradec-7-enoyl, n-C14:1) => Phosphatidylglycerol (ditetradec-7-enoyl, n-C14:1) + Phosphate  (cytosol)
   Genes: EHJ91122_1 or EHJ92661_1

30. Phosphatidylserine syntase (n-C14:1)
   CDP-1,2-ditetradec-7-enoylglycerol + L-Serine => CMP + H+ + Phosphatidylserine (ditetradec-7-enoyl, n-C14:1)  (cytosol)
   Genes: EHJ93033_1

31. Phosphatidylserine decarboxylase (n-C14:1)
   H+ + Phosphatidylserine (ditetradec-7-enoyl, n-C14:1) => CO2 + Phosphatidylethanolamine (ditetradec-7-enoyl, n-C14:1)  (cytosol)
   Genes: EHJ91267_1

32. Phosphatidate phosphatase (n-C14:1)
   H2O + 1,2-ditetradec-7-enoyl-sn-glycerol 3-phosphate => 1,2-Diacyl-sn-glycerol (ditetradec-7-enoyl, n-C14:1) + Phosphate  (cytosol)

33. Diacylglycerol kinase (n-C14:1)
   1,2-Diacyl-sn-glycerol (ditetradec-7-enoyl, n-C14:1) + ATP => ADP + H+ + 1,2-ditetradec-7-enoyl-sn-glycerol 3-phosphate  (cytosol)
   Genes: EHJ92972_1

34. Acylphosphatase (C14:1)
   H2O + Tetradecanoyl-phosphate (n-C14:1) => 2 H+ + Phosphate + Tetradecenoate (n-C14:1)  (cytosol)
   Genes: EHJ91724_1

35. 2-acyl-glycerophospho-ethanolamine acyltransferase (n-C14:1)
   2-Acyl-sn-glycero-3-phosphoethanolamine (n-C14:1) + ATP + Tetradecenoate (n-C14:1) => AMP + Phosphatidylethanolamine (ditetradec-7-enoyl, n-C14:1) + Diphosphate  (cytosol)
   Genes: EHJ93472_1

36. 2-acyl-glycerophospho-glycerol acyltransferase (n-C14:1)
   2-Acyl-sn-glycero-3-phosphoglycerol (n-C14:1) + ATP + Tetradecenoate (n-C14:1) => AMP + Phosphatidylglycerol (ditetradec-7-enoyl, n-C14:1) + Diphosphate  (cytosol)
   Genes: EHJ93472_1

37. Acyl-(acyl carrier protein):phosphate acyltransferase (C16:1)
   H+ + Cis-hexadec-9-enoyl-[acyl-carrier protein] (n-C16:1) + Phosphate => Acyl carrier protein + Hexadecanoyl-phosphate (n-C16:1)  (cytosol)
   Genes: EHJ91390_1 or (EHJ91387_1 and EHJ91390_1)

38. Acyl-phosphate:glycerol-3-phosphate acyltransferase (C16:1)
   Glycerol 3-phosphate + Hexadecanoyl-phosphate (n-C16:1) => 1-hexadec-9-enoyl-sn-glycerol 3-phosphate + H+ + Phosphate  (cytosol)
   Genes: EHJ92734_1

39. 1-hexadec-7-enoyl-sn-glycerol 3-phosphate O-acyltransferase (n-C16:1), EC 2.3.1.51
   1-hexadec-9-enoyl-sn-glycerol 3-phosphate + Cis-hexadec-9-enoyl-[acyl-carrier protein] (n-C16:1) => Acyl carrier protein + 1,2-dihexadec-9-enoyl-sn-glycerol 3-phosphate  (cytosol)
   Genes: EHJ94111_1

40. CDP-diacylglycerol synthetase (n-C16:1), EC 2.7.7.41
   CTP + H+ + 1,2-dihexadec-9-enoyl-sn-glycerol 3-phosphate => CDP-1,2-dihexadec-9-enoylglycerol + Diphosphate  (cytosol)
   Genes: EHJ93779_1

41. Phosphatidylglycerol synthase (n-C16:1), EC 2.7.8.5
   CDP-1,2-dihexadec-9-enoylglycerol + Glycerol 3-phosphate => CMP + H+ + Phosphatidylglycerophosphate (dihexadec-9-enoyl, n-C16:1)  (cytosol)
   Genes: EHJ92309_1

42. Phosphatidylglycerol phosphate phosphatase (n-C16:1), EC 3.1.3.27
   H2O + Phosphatidylglycerophosphate (dihexadec-9-enoyl, n-C16:1) => Phosphatidylglycerol (dihexadec-9-enoyl, n-C16:1) + Phosphate  (cytosol)
   Genes: EHJ91122_1 or EHJ92661_1

43. Phosphatidylserine syntase (n-C16:1), EC 2.7.8.8
   CDP-1,2-dihexadec-9-enoylglycerol + L-Serine => CMP + H+ + Phosphatidylserine (dihexadec-9-enoyl, n-C16:1)  (cytosol)
   Genes: EHJ93033_1

44. Phosphatidylserine decarboxylase (n-C16:1), EC 4.1.1.65
   H+ + Phosphatidylserine (dihexadec-9-enoyl, n-C16:1) => CO2 + Phosphatidylethanolamine (dihexadec-9enoyl, n-C16:1)  (cytosol)
   Genes: EHJ91267_1

45. Phosphatidate phosphatase (n-C16:1)
   H2O + 1,2-dihexadec-9-enoyl-sn-glycerol 3-phosphate => 1,2-Diacyl-sn-glycerol (dihexadec-9-enoyl, n-C16:1) + Phosphate  (cytosol)

46. Diacylglycerol kinase (n-C16:1)
   1,2-Diacyl-sn-glycerol (dihexadec-9-enoyl, n-C16:1) + ATP => ADP + H+ + 1,2-dihexadec-9-enoyl-sn-glycerol 3-phosphate  (cytosol)
   Genes: EHJ92972_1

47. Acylphosphatase (C16:1)
   H2O + Hexadecanoyl-phosphate (n-C16:1) => 2 H+ + Hexadecenoate (n-C16:1) + Phosphate  (cytosol)
   Genes: EHJ91724_1

48. 2-acyl-glycerophospho-ethanolamine acyltransferase (n-C16:1)
   2-Acyl-sn-glycero-3-phosphoethanolamine (n-C16:1) + ATP + Hexadecenoate (n-C16:1) => AMP + Phosphatidylethanolamine (dihexadec-9enoyl, n-C16:1) + Diphosphate  (cytosol)
   Genes: EHJ93472_1

49. 2-acyl-glycerophospho-glycerol acyltransferase (n-C16:1)
   2-Acyl-sn-glycero-3-phosphoglycerol (n-C16:1) + ATP + Hexadecenoate (n-C16:1) => AMP + Phosphatidylglycerol (dihexadec-9-enoyl, n-C16:1) + Diphosphate  (cytosol)
   Genes: EHJ93472_1

50. Diacylglycerol kinase (n-C14:0)
   1,2-Diacyl-sn-glycerol (ditetradecanoyl, n-C14:0) + ATP => ADP + H+ + 1,2-ditetradecanoyl-sn-glycerol 3-phosphate  (cytosol)
   Genes: EHJ92972_1

51. CDP-diacylglycerol synthetase (n-C14:0), EC 2.7.7.41
   CTP + H+ + 1,2-ditetradecanoyl-sn-glycerol 3-phosphate => CDP-1,2-ditetradecanoylglycerol + Diphosphate  (cytosol)
   Genes: EHJ93779_1

52. Phosphatidylglycerol synthase (n-C14:0)
   CDP-1,2-ditetradecanoylglycerol + Glycerol 3-phosphate => CMP + H+ + Phosphatidylglycerophosphate (ditetradecanoyl, n-C14:0)  (cytosol)
   Genes: EHJ92309_1

53. Phosphatidylglycerol phosphate phosphatase (n-C14:0)
   H2O + Phosphatidylglycerophosphate (ditetradecanoyl, n-C14:0) => Phosphatidylglycerol (ditetradecanoyl, n-C14:0) + Phosphate  (cytosol)
   Genes: EHJ91122_1 or EHJ92661_1

54. Diacylglycerol kinase (n-C16:0), EC 2.7.1.107
   1,2-Diacyl-sn-glycerol (dihexadecanoyl, n-C16:0) + ATP => ADP + H+ + 1,2-dihexadecanoyl-sn-glycerol 3-phosphate  (cytosol)
   Genes: EHJ91287_1 or EHJ92972_1

55. CDP-diacylglycerol synthetase (n-C16:0), EC 2.7.7.41
   CTP + H+ + 1,2-dihexadecanoyl-sn-glycerol 3-phosphate => CDP-1,2-dihexadecanoylglycerol + Diphosphate  (cytosol)
   Genes: EHJ93779_1

56. Phosphatidylglycerol synthase (n-C16:0), EC 2.7.8.5
   CDP-1,2-dihexadecanoylglycerol + Glycerol 3-phosphate => CMP + H+ + Phosphatidylglycerophosphate (dihexadecanoyl, n-C16:0)  (cytosol)
   Genes: EHJ92309_1

57. Phosphatidylglycerol phosphate phosphatase (n-C16:0), EC 3.1.3.27
   H2O + Phosphatidylglycerophosphate (dihexadecanoyl, n-C16:0) => Phosphatidylglycerol (dihexadecanoyl, n-C16:0) + Phosphate  (cytosol)
   Genes: EHJ91122_1 or EHJ92661_1 or EHJ93986_1

58. Diacylglycerol kinase (n-C18:0)
   1,2-Diacyl-sn-glycerol (dioctadecanoyl, n-C18:0) + ATP => ADP + H+ + 1,2-dioctadecanoyl-sn-glycerol 3-phosphate  (cytosol)
   Genes: EHJ92972_1

59. CDP-diacylglycerol synthetase (n-C18:0), EC 2.7.7.41
   CTP + H+ + 1,2-dioctadecanoyl-sn-glycerol 3-phosphate => CDP-1,2-dioctadecanoylglycerol + Diphosphate  (cytosol)
   Genes: EHJ93779_1

60. Phosphatidylglycerol synthase (n-C18:0), EC 2.7.8.5
   CDP-1,2-dioctadecanoylglycerol + Glycerol 3-phosphate => CMP + H+ + Phosphatidylglycerophosphate (dioctadecanoyl, n-C18:0)  (cytosol)
   Genes: EHJ92309_1

61. Phosphatidylglycerol phosphate phosphatase (n-C18:0), EC 3.1.3.27
   H2O + Phosphatidylglycerophosphate (dioctadecanoyl, n-C18:0) => Phosphatidylglycerol (dioctadecanoyl, n-C18:0) + Phosphate  (cytosol)
   Genes: EHJ91122_1 or EHJ92661_1

62. Diacylglycerol kinase (n-C18:1)
   1,2-Diacyl-sn-glycerol (dioctadec-11-enoyl, n-C18:1) + ATP => ADP + H+ + 1,2-dioctadec-11-enoyl-sn-glycerol 3-phosphate  (cytosol)
   Genes: EHJ92972_1

63. CDP-diacylglycerol synthetase (n-C18:1), EC 2.7.7.41
   CTP + H+ + 1,2-dioctadec-11-enoyl-sn-glycerol 3-phosphate => CDP-1,2-dioctadec-11-enoylglycerol + Diphosphate  (cytosol)
   Genes: EHJ93779_1

64. Phosphatidylglycerol synthase (n-C18:1), EC 2.7.8.5
   CDP-1,2-dioctadec-11-enoylglycerol + Glycerol 3-phosphate => CMP + H+ + Phosphatidylglycerophosphate (dioctadec-11-enoyl, n-C18:1)  (cytosol)
   Genes: EHJ92309_1

65. Phosphatidylglycerol phosphate phosphatase (n-C18:1), EC 3.1.3.27
   H2O + Phosphatidylglycerophosphate (dioctadec-11-enoyl, n-C18:1) => Phosphatidylglycerol (dioctadec-11-enoyl, n-C18:1) + Phosphate  (cytosol)
   Genes: EHJ91122_1 or EHJ92661_1

66. Glycerophosphodiester phosphodiesterase (Glycerophosphocholine), EC 3.1.4.2, 3.1.4.46
   Sn-Glycero-3-phosphocholine + H2O => Choline + Glycerol 3-phosphate + H+  (cytosol)
   Genes: EHJ91529_1 or EHJ92518_1

67. Glycerol-3-phosphate acyltransferase (C12:0), EC 2.3.1.15
   Dodecanoyl-ACP (n-C12:0ACP) + Glycerol 3-phosphate => 1-dodecanoyl-sn-glycerol 3-phosphate + Acyl carrier protein  (cytosol)
   Genes: EHJ91390_1

68. Glycerol-3-phosphate acyltransferase (C14:1), EC 2.3.1.15
   Glycerol 3-phosphate + Cis-tetradec-7-enoyl-[acyl-carrier protein] (n-C14:1) => 1-tetradec-7-enoyl-sn-glycerol 3-phosphate + Acyl carrier protein  (cytosol)
   Genes: EHJ91390_1

69. Glycerol-3-phosphate acyltransferase (C16:1), EC 2.3.1.15
   Glycerol 3-phosphate + Cis-hexadec-9-enoyl-[acyl-carrier protein] (n-C16:1) => 1-hexadec-9-enoyl-sn-glycerol 3-phosphate + Acyl carrier protein  (cytosol)
   Genes: EHJ91390_1

70. Glycerol 3 phosphate dehydrogenase  NAD, EC 1.1.1.8, 1.1.1.94
   Dihydroxyacetone phosphate + H+ + NADH <=> Glycerol 3-phosphate + NAD+  (cytosol)
   Genes: EHJ91294_1

71. Glycerol 3 phosphate dehydrogenase  menaquinone 7
   Glycerol 3-phosphate + Menaquinone 7 => Dihydroxyacetone phosphate + Menaquinol 7  (cytosol)
   Genes: EHJ91534_1

72. Glycerophosphodiester phosphodiesterase (Glycerophosphoethanolamine), EC 3.1.4.2, 3.1.4.46
   Sn-Glycero-3-phosphoethanolamine + H2O => Ethanolamine + Glycerol 3-phosphate + H+  (cytosol)
   Genes: EHJ91529_1 or EHJ92518_1

73. Glycerophosphodiester phosphodiesterase (Glycerophosphoserine), EC 3.1.4.46
   Glycerophosphoserine + H2O => Glycerol 3-phosphate + H+ + L-Serine  (cytosol)
   Genes: EHJ91529_1

74. Glycerophosphodiester phosphodiesterase (Glycerophosphoglycerol), EC 3.1.4.46
   Glycerophosphoglycerol + H2O => Glycerol 3-phosphate + Glycerol + H+  (cytosol)
   Genes: EHJ91529_1 or EHJ92518_1

75. Glycerophosphodiester phosphodiesterase (Glycerophosphoinositol), EC 3.1.4.44
   Sn-Glycero-3-phospho-1-inositol + H2O => Glycerol 3-phosphate + H+ + Myo-Inositol  (cytosol)
   Genes: EHJ91529_1 or EHJ91906_1 or EHJ92518_1

76. Phosphatidylglycerol phosphate phosphatase (periplasm, n-C14:0), EC 3.1.3.27
   H2O + Phosphatidylglycerophosphate (didodecanoyl, n-C12:0) => Phosphatidylglycerol (didodecanoyl, n-C12:0) + Phosphate  (periplasm)
   Genes: EHJ91122_1 or EHJ92661_1

77. Cardiolipin synthase (periplasmic, n-C12:0)
   2 Phosphatidylglycerol (didodecanoyl, n-C12:0) <=> Cardiolipin (tetradodecanoyl, n-C12:0) + Glycerol  (periplasm)
   Genes: EHJ91720_1 or EHJ92909_1 or EHJ94094_1

78. Cardiolipin hydrolase (periplasm, n-C12:0)
   Cardiolipin (tetradodecanoyl, n-C12:0) + H2O => H+ + 1,2-didodecanoyl-sn-glycerol 3-phosphate + Phosphatidylglycerol (didodecanoyl, n-C12:0)  (periplasm)

79. Phospholipase A2 (phosphatidate, n-C12:0) (periplasm), EC 3.1.1.4
   H2O + 1,2-didodecanoyl-sn-glycerol 3-phosphate => 1-dodecanoyl-sn-glycerol 3-phosphate + Dodecanoate (n-C12:0) + H+  (periplasm)
   Genes: EHJ92356_1

80. Lysophospholipase L1 (2-acylglycerophosphotidate, n-C12:0) (periplasm), EC 3.1.1.5
   1-dodecanoyl-sn-glycerol 3-phosphate + H2O => Dodecanoate (n-C12:0) + Glycerol 3-phosphate + H+  (periplasm)

81. Phospholipase A1 (phosphatidylglycerol, n-C12:0) (periplasm)
   H2O + Phosphatidylglycerol (didodecanoyl, n-C12:0) => 2-Acyl-sn-glycero-3-phosphoglycerol (n-C12:0) + Dodecanoate (n-C12:0) + H+  (periplasm)
   Genes: EHJ92356_1

82. Cardiolipin synthase (periplasmic, n-C14:0)
   2 Phosphatidylglycerol (ditetradecanoyl, n-C14:0) <=> Cardiolipin (tetratetradecanoyl, n-C14:0) + Glycerol  (periplasm)
   Genes: EHJ91720_1 or EHJ92909_1 or EHJ94094_1

83. Cardiolipin hydrolase (periplasm, n-C14:0)
   Cardiolipin (tetratetradecanoyl, n-C14:0) + H2O => H+ + 1,2-ditetradecanoyl-sn-glycerol 3-phosphate + Phosphatidylglycerol (ditetradecanoyl, n-C14:0)  (periplasm)

84. Phosphatidate phosphatase (periplasmic, n-C14:0)
   H2O + 1,2-ditetradecanoyl-sn-glycerol 3-phosphate => 1,2-Diacyl-sn-glycerol (ditetradecanoyl, n-C14:0) + Phosphate  (periplasm)

85. Phospholipase A1 (phosphatidylglycerol, n-C14:0) (periplasm)
   H2O + Phosphatidylglycerol (ditetradecanoyl, n-C14:0) => 2-Acyl-sn-glycero-3-phosphoglycerol (n-C14:0) + H+ + Tetradecanoate (n-C14:0)  (periplasm)
   Genes: EHJ92356_1

86. Cardiolipin synthase (periplasmic, n-C14:1)
   2 Phosphatidylglycerol (ditetradec-7-enoyl, n-C14:1) <=> Cardiolipin (tetratetradec-7-enoyl, n-C14:1) + Glycerol  (periplasm)
   Genes: EHJ91720_1 or EHJ92909_1 or EHJ94094_1

87. Cardiolipin hydrolase (periplasm, n-C14:1)
   Cardiolipin (tetratetradec-7-enoyl, n-C14:1) + H2O => H+ + 1,2-ditetradec-7-enoyl-sn-glycerol 3-phosphate + Phosphatidylglycerol (ditetradec-7-enoyl, n-C14:1)  (periplasm)

88. Phospholipase A2 (phosphatidate, n-C14:1) (periplasm), EC 3.1.1.4
   H2O + 1,2-ditetradec-7-enoyl-sn-glycerol 3-phosphate => 1-tetradec-7-enoyl-sn-glycerol 3-phosphate + H+ + Tetradecenoate (n-C14:1)  (periplasm)
   Genes: EHJ92356_1

89. Lysophospholipase L1 (2-acylglycerophosphotidate, n-C14:1) (periplasm), EC 3.1.1.5
   1-tetradec-7-enoyl-sn-glycerol 3-phosphate + H2O => Glycerol 3-phosphate + H+ + Tetradecenoate (n-C14:1)  (periplasm)

90. Phospholipase A1 (phosphatidylglycerol, n-C14:1) (periplasm)
   H2O + Phosphatidylglycerol (ditetradec-7-enoyl, n-C14:1) => 2-Acyl-sn-glycero-3-phosphoglycerol (n-C14:1) + H+ + Tetradecenoate (n-C14:1)  (periplasm)
   Genes: EHJ92356_1

91. Cardiolipin synthase (periplasmic, n-C16:0)
   2 Phosphatidylglycerol (dihexadecanoyl, n-C16:0) <=> Cardiolipin (tetrahexadecanoyl, n-C16:0) + Glycerol  (periplasm)
   Genes: EHJ91720_1 or EHJ92909_1 or EHJ94094_1

92. Cardiolipin hydrolase (periplasm, n-C16:0)
   Cardiolipin (tetrahexadecanoyl, n-C16:0) + H2O => H+ + 1,2-dihexadecanoyl-sn-glycerol 3-phosphate + Phosphatidylglycerol (dihexadecanoyl, n-C16:0)  (periplasm)

93. Phosphatidate phosphatase (periplasmic, n-C16:0), EC 3.1.3.4
   H2O + 1,2-dihexadecanoyl-sn-glycerol 3-phosphate => 1,2-Diacyl-sn-glycerol (dihexadecanoyl, n-C16:0) + Phosphate  (periplasm)

94. Phospholipase A1 (phosphatidylglycerol, n-C16:0) (periplasm)
   H2O + Phosphatidylglycerol (dihexadecanoyl, n-C16:0) => 2-Acyl-sn-glycero-3-phosphoglycerol (n-C16:0) + H+ + Hexadecanoate (n-C16:0)  (periplasm)
   Genes: EHJ92356_1

95. Cardiolipin synthase (periplasmic, n-C16:1)
   2 Phosphatidylglycerol (dihexadec-9-enoyl, n-C16:1) <=> Cardiolipin (tetrahexadec-9-enoyl, n-C16:1) + Glycerol  (periplasm)
   Genes: EHJ91720_1 or EHJ92909_1 or EHJ94094_1

96. Cardiolipin hydrolase (periplasm, n-C16:1)
   Cardiolipin (tetrahexadec-9-enoyl, n-C16:1) + H2O => H+ + 1,2-dihexadec-9-enoyl-sn-glycerol 3-phosphate + Phosphatidylglycerol (dihexadec-9-enoyl, n-C16:1)  (periplasm)

97. Phospholipase A2 (phosphatidate, n-C16:1) (periplasm)
   H2O + 1,2-dihexadec-9-enoyl-sn-glycerol 3-phosphate => 1-hexadec-9-enoyl-sn-glycerol 3-phosphate + H+ + Hexadecenoate (n-C16:1)  (periplasm)
   Genes: EHJ92356_1

98. Lysophospholipase L1 (2-acylglycerophosphotidate, n-C16:1) (periplasm)
   1-hexadec-9-enoyl-sn-glycerol 3-phosphate + H2O => Glycerol 3-phosphate + H+ + Hexadecenoate (n-C16:1)  (periplasm)

99. Phospholipase A1 (phosphatidylglycerol, n-C16:1) (periplasm)
   H2O + Phosphatidylglycerol (dihexadec-9-enoyl, n-C16:1) => 2-Acyl-sn-glycero-3-phosphoglycerol (n-C16:1) + H+ + Hexadecenoate (n-C16:1)  (periplasm)
   Genes: EHJ92356_1

100. Phospholipase A2 (phosphatidylglycerol, n-C16:1) (periplasm)
   H2O + Phosphatidylglycerol (dihexadec-9-enoyl, n-C16:1) => 1-Acyl-sn-glycero-3-phosphoglycerol (n-C16:1) + H+ + Hexadecenoate (n-C16:1)  (periplasm)
   Genes: EHJ92356_1

101. Lysophospholipase L1 (2-acylglycerophosphoglycerol, n-C16:1) (periplasm)
   1-Acyl-sn-glycero-3-phosphoglycerol (n-C16:1) + H2O => Glycerophosphoglycerol + H+ + Hexadecenoate (n-C16:1)  (periplasm)
   Genes: EHJ92382_1

102. Cardiolipin synthase (periplasmic, n-C18:0)
   2 Phosphatidylglycerol (dioctadecanoyl, n-C18:0) <=> Cardiolipin (tetraoctadecanoyl, n-C18:0) + Glycerol  (periplasm)
   Genes: EHJ91720_1 or EHJ92909_1 or EHJ94094_1

103. Cardiolipin hydrolase (periplasm, n-C18:0)
   Cardiolipin (tetraoctadecanoyl, n-C18:0) + H2O => H+ + 1,2-dioctadecanoyl-sn-glycerol 3-phosphate + Phosphatidylglycerol (dioctadecanoyl, n-C18:0)  (periplasm)

104. Phosphatidate phosphatase (periplasmic, n-C18:0)
   H2O + 1,2-dioctadecanoyl-sn-glycerol 3-phosphate => 1,2-Diacyl-sn-glycerol (dioctadecanoyl, n-C18:0) + Phosphate  (periplasm)

105. Phospholipase A1 (phosphatidylglycerol, n-C18:0) (periplasm)
   H2O + Phosphatidylglycerol (dioctadecanoyl, n-C18:0) => 2-Acyl-sn-glycero-3-phosphoglycerol (n-C18:0) + H+ + Octadecanoate (n-C18:0)  (periplasm)
   Genes: EHJ92356_1

106. Cardiolipin synthase (periplasmic, n-C18:1)
   2 Phosphatidylglycerol (dioctadec-11-enoyl, n-C18:1) <=> Cardiolipin (tetraoctadec-11-enoyl, n-C18:1) + Glycerol  (periplasm)
   Genes: EHJ91720_1 or EHJ92909_1 or EHJ94094_1

107. Cardiolipin hydrolase (periplasm, n-C18:1)
   Cardiolipin (tetraoctadec-11-enoyl, n-C18:1) + H2O => H+ + 1,2-dioctadec-11-enoyl-sn-glycerol 3-phosphate + Phosphatidylglycerol (dioctadec-11-enoyl, n-C18:1)  (periplasm)

108. Phosphatidate phosphatase (periplasmic, n-C18:1)
   H2O + 1,2-dioctadec-11-enoyl-sn-glycerol 3-phosphate => 1,2-Diacyl-sn-glycerol (dioctadec-11-enoyl, n-C18:1) + Phosphate  (periplasm)

109. Phospholipase A1 (phosphatidylglycerol, n-C18:1) (periplasm)
   H2O + Phosphatidylglycerol (dioctadec-11-enoyl, n-C18:1) => 2-Acyl-sn-glycero-3-phosphoglycerol (n-C18:1) + H+ + Octadecenoate (n-C18:1)  (periplasm)
   Genes: EHJ92356_1

110. Phosphatidylglycerol phosphate phosphatase (periplasm, n-C14:0)
   H2O + Phosphatidylglycerophosphate (ditetradecanoyl, n-C14:0) => Phosphatidylglycerol (ditetradecanoyl, n-C14:0) + Phosphate  (periplasm)
   Genes: EHJ91122_1 or EHJ92661_1

111. Phosphatidylglycerol phosphate phosphatase (periplasm, n-C14:1)
   H2O + Phosphatidylglycerophosphate (ditetradec-7-enoyl, n-C14:1) => Phosphatidylglycerol (ditetradec-7-enoyl, n-C14:1) + Phosphate  (periplasm)
   Genes: EHJ91122_1 or EHJ92661_1

112. Phosphatidylglycerol phosphate phosphatase (periplasm, n-C16:0), EC 3.1.3.27
   H2O + Phosphatidylglycerophosphate (dihexadecanoyl, n-C16:0) => Phosphatidylglycerol (dihexadecanoyl, n-C16:0) + Phosphate  (periplasm)
   Genes: EHJ91122_1 or EHJ92661_1

113. Phosphatidylglycerol phosphate phosphatase (periplasm, n-C16:1), EC 3.1.3.27
   H2O + Phosphatidylglycerophosphate (dihexadec-9-enoyl, n-C16:1) => Phosphatidylglycerol (dihexadec-9-enoyl, n-C16:1) + Phosphate  (periplasm)
   Genes: EHJ91122_1 or EHJ92661_1

114. Phosphatidylglycerol phosphate phosphatase (periplasm, n-C18:0), EC 3.1.3.27
   H2O + Phosphatidylglycerophosphate (dioctadecanoyl, n-C18:0) => Phosphatidylglycerol (dioctadecanoyl, n-C18:0) + Phosphate  (periplasm)
   Genes: EHJ91122_1 or EHJ92661_1

115. Phosphatidylglycerol phosphate phosphatase (periplasm, n-C18:1), EC 3.1.3.27
   H2O + Phosphatidylglycerophosphate (dioctadec-11-enoyl, n-C18:1) => Phosphatidylglycerol (dioctadec-11-enoyl, n-C18:1) + Phosphate  (periplasm)
   Genes: EHJ91122_1 or EHJ92661_1

116. Phospholipase A1 (phosphatidylethanolamine, n-C12:0) (periplasm)
   H2O + Phosphatidylethanolamine (didodecanoyl, n-C12:0) => 2-Acyl-sn-glycero-3-phosphoethanolamine (n-C12:0) + Dodecanoate (n-C12:0) + H+  (periplasm)
   Genes: EHJ92356_1

117. Phospholipase A1 (phosphatidylethanolamine, n-C14:0) (periplasm)
   H2O + Phosphatidylethanolamine (ditetradecanoyl, n-C14:0) => 2-Acyl-sn-glycero-3-phosphoethanolamine (n-C14:0) + H+ + Tetradecanoate (n-C14:0)  (periplasm)
   Genes: EHJ92356_1

118. Phospholipase A1 (phosphatidylethanolamine, n-C14:1) (periplasm)
   H2O + Phosphatidylethanolamine (ditetradec-7-enoyl, n-C14:1) => 2-Acyl-sn-glycero-3-phosphoethanolamine (n-C14:1) + H+ + Tetradecenoate (n-C14:1)  (periplasm)
   Genes: EHJ92356_1

119. Phospholipase A1 (phosphatidylethanolamine, n-C16:0) (periplasm), EC 3.1.1.32
   H2O + Phosphatidylethanolamine (dihexadecanoyl, n-C16:0) => 2-Acyl-sn-glycero-3-phosphoethanolamine (n-C16:0) + H+ + Hexadecanoate (n-C16:0)  (periplasm)
   Genes: EHJ92356_1

120. Phospholipase A1 (phosphatidylethanolamine, n-C16:1) (periplasm)
   H2O + Phosphatidylethanolamine (dihexadec-9enoyl, n-C16:1) => 2-Acyl-sn-glycero-3-phosphoethanolamine (n-C16:1) + H+ + Hexadecenoate (n-C16:1)  (periplasm)
   Genes: EHJ92356_1

121. Phospholipase A1 (phosphatidylethanolamine, n-C18:0) (periplasm), EC 3.1.1.32
   H2O + Phosphatidylethanolamine (dioctadecanoyl, n-C18:0) => 2-Acyl-sn-glycero-3-phosphoethanolamine (n-C18:0) + H+ + Octadecanoate (n-C18:0)  (periplasm)
   Genes: EHJ92356_1

122. Phospholipase A1 (phosphatidylethanolamine, n-C18:1) (periplasm)
   H2O + Phosphatidylethanolamine (dioctadec-11-enoyl, n-C18:1) => 2-Acyl-sn-glycero-3-phosphoethanolamine (n-C18:1) + H+ + Octadecenoate (n-C18:1)  (periplasm)
   Genes: EHJ92356_1

123. Phospholipase A2 (phosphatidylethanolamine, n-C12:0) (periplasm)
   H2O + Phosphatidylethanolamine (didodecanoyl, n-C12:0) => 1-Acyl-sn-glycero-3-phosphoethanolamine (n-C12:0) + Dodecanoate (n-C12:0) + H+  (periplasm)
   Genes: EHJ92356_1

124. Lysophospholipase L1 (2-acylglycerophosphoethanolamine, n-C12:0) (periplasm)
   1-Acyl-sn-glycero-3-phosphoethanolamine (n-C12:0) + H2O => Dodecanoate (n-C12:0) + Sn-Glycero-3-phosphoethanolamine + H+  (periplasm)

125. Phospholipase A2 (phosphatidylethanolamine, n-C14:1) (periplasm)
   H2O + Phosphatidylethanolamine (ditetradec-7-enoyl, n-C14:1) => 1-Acyl-sn-glycero-3-phosphoethanolamine (n-C14:1) + H+ + Tetradecenoate (n-C14:1)  (periplasm)
   Genes: EHJ92356_1

126. Lysophospholipase L1 (2-acylglycerophosphoethanolamine, n-C14:1) (periplasm)
   1-Acyl-sn-glycero-3-phosphoethanolamine (n-C14:1) + H2O => Sn-Glycero-3-phosphoethanolamine + H+ + Tetradecenoate (n-C14:1)  (periplasm)

127. Phospholipase A2 (phosphatidylethanolamine, n-C16:1) (periplasm)
   H2O + Phosphatidylethanolamine (dihexadec-9enoyl, n-C16:1) => 1-Acyl-sn-glycero-3-phosphoethanolamine (n-C16:1) + H+ + Hexadecenoate (n-C16:1)  (periplasm)
   Genes: EHJ92356_1

128. Lysophospholipase L1 (2-acylglycerophosphoethanolamine, n-C16:1) (periplasm)
   1-Acyl-sn-glycero-3-phosphoethanolamine (n-C16:1) + H2O => Sn-Glycero-3-phosphoethanolamine + H+ + Hexadecenoate (n-C16:1)  (periplasm)
   Genes: EHJ92382_1

Subsystem: Glycerophospholipid metabolism